One subsystem of akk_GCF_018847135.1 (Zhangjyfree/fast-mic-manuscript), a genome-scale metabolic model of an organism or community that the file does not name: 13 reactions and 7 genes.

1. (S)-malate:NAD+ oxidoreductase, EC 1.1.1.37
   NAD + L-Malate ⇌ H+ + NADH + Oxaloacetate  (cytosol)
   Genes: NZ_CP072025_1_1529

2. (S)-2-Methyl-3-oxopropanoyl-CoA:pyruvate carboxyltransferase, EC 2.1.3.1
   Pyruvate + D-methylmalonyl-CoA ⇌ Oxaloacetate + Propionyl-CoA  (cytosol)
   Genes: NZ_CP072025_1_2114 or NZ_CP072025_1_234

3. Propanoyl-CoA: succinate CoA-transferase, EC 2.8.3.27
   Succinate + Propionyl-CoA ⇌ Succinyl-CoA + Propionate  (cytosol)
   Genes: NZ_CP072025_1_239

4. (R)-Methylmalonyl-CoA CoA-carbonylmutase, EC 5.4.99.2
   L-methylmalonyl-CoA ⇌ Succinyl-CoA  (cytosol)
   Genes: NZ_CP072025_1_2210

5. (S)-malate hydro-lyase (fumarate-forming), EC 4.2.1.2
   L-Malate ⇌ H2O + Fumarate  (cytosol)
   Genes: NZ_CP072025_1_2540

6. fumarate reductase, EC 1.3.5.1
   Fumarate + Menaquinol 8 → Succinate + Menaquinone 8  (cytosol)
   Genes: NZ_CP072025_1_1238

7. fumarate reductase complex (i.e. FRD, involved in anaerobic respiration, repressed in aerobic respiration), EC 1.3.5.1
   Succinate + Ubiquinone-8 → Fumarate + Ubiquinol-8  (cytosol)
   Genes: NZ_CP072025_1_1238

8. fumarate reductase, EC 1.3.5.1
   Fumarate + 2-Demethylmenaquinol 8 → Succinate + 2-Demethylmenaquinone 8  (cytosol)
   Genes: NZ_CP072025_1_1238

9. Succinic dehydrogenase, EC 1.3.5.1
   Succinate + Ubiquinone-6 → Fumarate + Ubiquinol-6  (cytosol)
   Genes: NZ_CP072025_1_1238

10. fumarate reductase, EC 1.3.5.1
   Fumarate + Menaquinol6 → Succinate + Menaquinone6  (cytosol)
   Genes: NZ_CP072025_1_1238

11. succinate dehydrogenase (menaquinol 7:0 proton), EC 1.3.5.1
   Fumarate [cytosol] + mql7 [extracellular space] ⇌ Succinate [cytosol] + Menaquinone 7 [extracellular space]
   Genes: NZ_CP072025_1_1238

12. succinate dehydrogenase (methylmenaquinol 7: 0proton), EC 1.3.5.1
   Fumarate [cytosol] + methymenaquinol 7 [extracellular space] → Succinate [cytosol] + methylmenaquinone 7 [extracellular space]
   Genes: NZ_CP072025_1_1238

13. Methylmalonyl-CoA epimerase, EC 5.1.99.1
   L-methylmalonyl-CoA ⇌ D-methylmalonyl-CoA  (cytosol)

Subsystem: pyruvate fermentation to propanoate I